# Thiamine metabolism - Marinomonas sp. RS-M-Aa-14
KEGG pathway mrsm00730
Organism: Marinomonas sp. RS-M-Aa-14 (Prokaryotes > Bacteria > other Gammaproteobacteria > Marinomonas)
Projected from a reference pathway through KEGG orthologs, so not all of it need apply to this organism.
Only part of this genome's gene assignments is listed here.
Class: Metabolism > Metabolism of cofactors and vitamins

Reactions:
Thiamin monophosphate => Thiamin diphosphate. ATP + Thiamin monophosphate <=> ADP + Thiamin diphosphate (R00617, EC 2.7.4.16). Catalysed by thiamine-monophosphate kinase: thiL (ACJ3XJ_13775).
